# De Novo Triacylglycerol Biosynthesis TG(21:0/8:0/17:0) (PW140850)

Organism: Mus musculus
Category: Metabolic
Propagated by homology from PW027259

## Reactions among these elements
1. Dihydroxyacetone phosphate + NADH => Glycerol 3-phosphate + NAD; catalysed by Glycerol-3-phosphate dehydrogenase [NAD(+)], cytoplasmic (Gpd1)
2. Heneicosanoyl-CoA + Glycerol 3-phosphate => Coenzyme A + LysoPA(21:0/0:0); catalysed by Glycerol-3-phosphate acyltransferase (Gpam)
3. LysoPA(21:0/0:0) + Octanoyl-CoA => Coenzyme A + PA(21:0/8:0); catalysed by 1-Acyl-sn-glycerol-3-phosphate acyltransferase (Agpat2)
4. PA(21:0/8:0) + Water => DG(21:0/8:0/0:0) + Phosphate; catalysed by Phosphatidate phosphatase (Lpin1)
5. DG(21:0/8:0/0:0) + Heptadecanoyl-CoA => TG(21:0/8:0/17:0) + Coenzyme A; catalysed by Diacylglycerol O-acyltransferase

## Proteins
Glycerol-3-phosphate dehydrogenase [NAD(+)], cytoplasmic (Gpd1, P13707); Glycerol-3-phosphate dehydrogenase [NAD(+)], cytoplasmic (Gpd1, Q5DTS5); Glycerol-3-phosphate acyltransferase; 1-acyl-sn-glycerol-3-phosphate acyltransferase

## Genes in the diagram
Gpam, Agpat1, Lpin1, Dgat1

## Metabolites
Coenzyme A; DG(21:0/8:0/0:0); Dihydroxyacetone phosphate; Glycerol 3-phosphate; Heneicosanoyl-CoA; Heptadecanoyl-CoA; Hydrogen Ion; LysoPA(21:0/0:0); NAD; NADH; Octanoyl-CoA; PA(21:0/8:0); Phosphate; TG(21:0/8:0/17:0); Water

## Summary
A triglyceride (TG, triacylglycerol, TAG, or triacylglyceride) is an ester derived from glycerol and three fatty acids. Triglycerides are the main constituents of body fat in humans and other animals, as well as vegetable fat. They are also present in the blood to enable the bidirectional transference of adipose fat and blood glucose from the liver, and are a major component of human skin oils. (Wikipedia) De novo biosynthesis of triglycerides is also known as the phosphatidic acid pathway, and it is mainly associated with the liver and adipose tissue. All membrane-localized enzymes are coloured dark green in the image. First, dihydroxyacetone phosphate (or glycerone phosphate) from glycolysis is used by the cytosolic enzyme glycerol-3-phosphate dehydrogenase [NAD(+)] to synthesize sn-glycerol 3-phosphate. Second, the mitochondrial outer membrane enzyme glycerol-3-phosphate acyltransferase esterifies an acyl-group to the sn-1 position of sn-glycerol 3-phosphate to form 1-acyl-sn-glycerol 3-phosphate (lysophosphatidic acid or LPA). The next three steps are localized to the endoplasmic reticulum membrane. The enzyme 1-acyl-sn-glycerol-3-phosphate acyltransferase converts LPA into phosphatidic acid (1,2-diacyl-sn-glycerol 3-phosphate) by esterifying an acyl-group to the sn-2 position of the glycerol backbone. Next, magnesium-dependent phosphatidate phosphatase catalyzes the conversion of phosphatidic acid into diacylglycerol. Last, the enzyme diacylglycerol O-acyltransferase synthesizes triacylglycerol from diacylglycerol and a fatty acyl-CoA.